One subsystem of Path2Models BMID000000140768, a genome-scale metabolic model of Streptomyces griseus subsp. griseus (strain JCM 4626 / NBRC 13350): 3 reactions and 6 genes.
The model assigns no subsystems; reactions are grouped by the KEGG pathway of their KEGG reaction, so a group may be only a fragment of its pathway. Arrows are two-way because the pipeline did not curate directions.

1. R07881, EC 2.8.3.-
   H2O + 2-Naphthoyl-CoA <=> 2 H(+) + CoA + 2-naphthoate  (intracellular)
   Genes: SGR_5499

2. 1-hydroxymethylnaphthalene:NAD+ oxidoreductase, EC 1.1.1.1
   H(+) + NADH(2-) + 1-naphthaldehyde <=> (1-naphthyl)methanol + NAD(+)  (intracellular)
   Genes: SGR_3049 or SGR_5208 or SGR_5795 or SGR_621 or SGR_6657

3. (2-naphthyl)methanol:NAD+ oxidoreductase, EC 1.1.1.1, 1.1.1.90
   H(+) + NADH(2-) + 2-naphthaldehyde <=> (2-naphthyl)methanol + NAD(+)  (intracellular)
   Genes: SGR_3049 or SGR_5208 or SGR_5795 or SGR_621 or SGR_6657

Subsystem: Naphthalene degradation